# Cardiolipin Biosynthesis CL(a-13:0/i-16:0/i-24:0/i-14:0)[rac] (SMP0440292)

Organism: Homo sapiens
Category: Metabolite Pathway / Metabolic

## Summary
Cardiolipin (CL) is an important component of the inner mitochondrial membrane where it constitutes about 20% of the total lipid composition. It is essential for the optimal function of numerous enzymes that are involved in mitochondrial energy metabolism (Wikipedia). Cardiolipin biosynthesis occurs mainly in the mitochondria, but there also exists an alternative synthesis route for CDP-diacylglycerol that takes place in the endoplasmic reticulum. This second route may supplement this pathway. All membrane-localized enzymes are coloured dark green in the image. First, dihydroxyacetone phosphate (or glycerone phosphate) from glycolysis is used by the cytosolic enzyme glycerol-3-phosphate dehydrogenase [NAD(+)] to synthesize sn-glycerol 3-phosphate. Second, the mitochondrial outer membrane enzyme glycerol-3-phosphate acyltransferase esterifies an acyl-group to the sn-1 position of sn-glycerol 3-phosphate to form 1-acyl-sn-glycerol 3-phosphate (lysophosphatidic acid or LPA). Third, the enzyme 1-acyl-sn-glycerol-3-phosphate acyltransferase converts LPA into phosphatidic acid (PA or 1,2-diacyl-sn-glycerol 3-phosphate) by esterifying an acyl-group to the sn-2 position of the glycerol backbone. PA is then transferred to the inner mitochondrial membrane to continue cardiolipin synthesis. Fourth, magnesium-dependent phosphatidate cytidylyltransferase catalyzes the conversion of PA into CDP-diacylglycerol. Fifth, CDP-diacylglycerol--glycerol-3-phosphate 3-phosphatidyltransferase synthesizes phosphatidylglycerophosphate (PGP). Sixth, phosphatidylglycerophosphatase and protein-tyrosine phosphatase dephosphorylates PGP to form phosphatidylglycerol (PG). Last, cardiolipin synthase catalyzes the synthesis of cardiolipin by transferring a phosphatidyl group from a second CDP-diacylglycerol to PG. It requires a divalent metal cation cofactor.

## References
PMID 16678169, PMID 21173190, PMID 22409430, PMID 18238778, PMID 16460752, PMID 24549054, PMID 7772607, PMID 14702039, PMID 17974005